Porphyrin and chlorophyll metabolism in Borrelia turicatae
Subsystem of 142.3 (emmamglass/PATHGENN), a genome-scale metabolic model of Borrelia turicatae. It holds 6 reactions and 7 genes.
The model file names no subsystems; reactions are grouped by the subsystem or pathway that their identifiers have in BiGG, VMH, KEGG or MetaCyc, so a group may be only a fragment of its pathway.
Gene identifiers with a prefix, such as smul:SMUL_1562, appear to be sequence matches in KEGG and can belong to other species.

reaction | equation | compartment | EC | gene rule | PMID
S-Adenosyl-L-methionine:precorrin-3B C17-methyltransferase | Precorrin 3B + S-Adenosyl-L-methionine <=> Precorrin 4 + S-Adenosyl-homocysteine + 2 H+ | cytosol | 2.1.1.131 | smul:SMUL_1562 | -
precorrin-3B C17-methyltransferase | Cobalt-precorrin 3 + S-Adenosyl-L-methionine <=> Cobalt-precorrin 4 + S-Adenosyl-homocysteine + H+ | cytosol | 2.1.1.131 | smul:SMUL_1562 | -
S-Adenosyl-L-Methionine:Cobalt-Precorrin-5B (C1)-Methyltransferase | Cobalt-precorrin 5B + S-Adenosyl-L-methionine <=> Cobalt-precorrin 6 + S-Adenosyl-homocysteine + H+ | cytosol | 2.1.1.195 | pth:PTH_0951 or fpa:FPR_29210 | -
Magnesium-protoporphyrin IX chelatase | Mg + Protoporphyrin + H2O + ATP <=> Mg-protoporphyrin IX + ADP + Phosphate + 3 H+ | cytosol | 6.6.1.1 | mka:MK0192 or sand:H3309_09590 | -
Coproporphyrinogen-Iii:S-Adenosyl-L-Methionine Oxidoreductase(Decarboxylating) | CoproporphyrinogenIII + 2 S-Adenosyl-L-methionine <=> 2 CO2 + 2 L-Methionine + ProtoporphyrinogenIX + 2 5'-Deoxyadenosine | cytosol | 1.3.98.3, 1.3.99.22 | cazo:G3A45_02800 | -
Anaerobic Cobalt Chelatase | Co2+ + Sirohydrochlorin <=> Cobalt-precorrin 2 + 2 H+ | cytosol | 4.99.1.3 | kal:KALB_1452 | -

Genes: smul:SMUL_1562, mka:MK0192, sand:H3309_09590, pth:PTH_0951, fpa:FPR_29210, cazo:G3A45_02800, kal:KALB_1452